HT29 (SysBioChalmers/EnzymeConstrained_humanModels): Pool reactions
Organism: Homo sapiens
10 reactions and 13 genes.

reaction | equation | compartment | EC | gene rule | PMID
HMR_0010 | 1-acylglycerol-VLDL pool + H2O → glycerol + fatty acid-VLDL pool | cytosol | 3.1.1.23 | MGLL or ABHD12 or ABHD6 | -
HMR_0561 | 0.0001 1-acylglycerol-3P-10,13,16,19-doco + 0.0001 1-acylglycerol-3P-10,13,16-docosa + 0.0001 1-acylglycerol-3P-10-heptade + 0.0001 1-acylglycerol-3P-11,14,17-eico + 0.0001 1-acylglycerol-3P-11,14-eicosa + 0.0001 1-acylglycerol-3P-11-docose + 0.0001 1-acylglycerol-3P-11-eico + 0.0001 1-acylglycerol-3P-12,15,18,21-tetra + 0.0001 1-acylglycerol-3P-13,16,19-doco + 0.0001 1-acylglycerol-3P-13,16-docosa + 0.0001 1-acylglycerol-3P-13-docose + 0.0001 1-acylglycerol-3P-13-eicose + 0.0001 1-acylglycerol-3P-13-octade + 0.0001 1-acylglycerol-3P-15-tetra + 0.0081 1-acylglycerol-3P-4,7,10,13,16,19-doco + 0.0016 1-acylglycerol-3P-4,7,10,13,16-docosa + 0.0003 1-acylglycerol-3P-5,8,11,14,17-eico + 0.0001 1-acylglycerol-3P-5,8,11-eico + 0.0001 1-acylglycerol-3P-5-tetrade + 0.0001 1-acylglycerol-3P-6,9,12,15,18,21-tetra + 0.0001 1-acylglycerol-3P-6,9,12,15,18-tetraco + 0.0025 1-acylglycerol-3P-6,9,12,15-octa + 0.0001 1-acylglycerol-3P-6,9-octa + 0.0018 1-acylglycerol-3P-7,10,13,16,19-docosa + 0.0032 1-acylglycerol-3P-7,10,13,16-docosa + 0.0229 1-acylglycerol-3P-7-hexade + 0.0001 1-acylglycerol-3P-7-octade + 0.0001 1-acylglycerol-3P-7-tetrade + 0.0001 1-acylglycerol-3P-8,11,14,17-eico + 0.0001 1-acylglycerol-3P-8,11-eico + 0.0001 1-acylglycerol-3P-9,12,15,18,21-tetra + 0.0001 1-acylglycerol-3P-9,12,15,18-tetraco + 0.0001 1-acylglycerol-3P-9-eicose + 0.0001 1-acylglycerol-3P-9-heptade + 0.0001 1-acylglycerol-3P-9-octade + 0.0001 1-acylglycerol-3P-9-tetrade + 0.0521 1-acylglycerol-3P-arach + 0.0217 1-acylglycerol-3P-cis-vac + 0.0023 1-acylglycerol-3P-dihomo-gamma + 0.0001 1-acylglycerol-3P-docosa + 0.0001 1-acylglycerol-3P-eico + 0.003 1-acylglycerol-3P-gamma-lin + 0.0001 1-acylglycerol-3P-heneico + 0.0001 1-acylglycerol-3P-heptade + 0.0001 1-acylglycerol-3P-hexacosa + 0.0001 1-acylglycerol-3P-hexecose + 0.0001 1-acylglycerol-3P-laur + 0.281 1-acylglycerol-3P-lin + 0.0119 1-acylglycerol-3P-linolen + 0.0024 1-acylglycerol-3P-myrist + 0.0001 1-acylglycerol-3P-nanode + 0.4226 1-acylglycerol-3P-ol + 0.12 1-acylglycerol-3P-palm + 0.0001 1-acylglycerol-3P-palmn + 0.0001 1-acylglycerol-3P-pentade + 0.0384 1-acylglycerol-3P-stea + 0.0001 1-acylglycerol-3P-tetraco + 0.0001 1-acylglycerol-3P-trico + 0.0001 1-acylglycerol-3P-tridec → 1-acylglycerol-3P-bile-PC pool | cytosol | - | - | 3111757
HMR_5238 | LDL remnant → 25 2-lysolecithin pool + apoB100 + 110 CDP-diacylglycerol-LD-PI pool + 220 H+ + 425 PC-LD pool + 30 PE-LD pool + 160 SM pool | lysosome | - | - | -
HMR_5247 | chylomicron remnant → 2-lysolecithin pool + apoB48 + apoE + 2 cholesterol + 3 cholesterol-ester pool + 2 H+ + PC-LD pool + PE-LD pool + PI pool + PS-LD pool + SM pool + 90 TAG-chylomicron pool | lysosome | - | - | -
cholesterol-ester pool formation and breakdown | cholesterol-ester pool ⇌ 0.0004 cholesterol-ester-10,13,16,19-docosa + 0.0004 cholesterol-ester-10,13,16-docosa + 0.0004 cholesterol-ester-10-hepta + 0.0004 cholesterol-ester-11,14,17-eico + 0.0004 cholesterol-ester-11,14-eicosa + 0.0004 cholesterol-ester-11-docose + 0.0004 cholesterol-ester-11-eico + 0.0004 cholesterol-ester-12,15,18,21-tetracosa + 0.0004 cholesterol-ester-13,16,19-doco + 0.0004 cholesterol-ester-13,16-docosa + 0.0004 cholesterol-ester-13-docose + 0.0004 cholesterol-ester-13-eicose + 0.0004 cholesterol-ester-13-octade + 0.0004 cholesterol-ester-15-tetra + 0.0278 cholesterol-ester-4,7,10,13,16,19-doco + 0.0038 cholesterol-ester-4,7,10,13,16-docosa + 0.0116 cholesterol-ester-5,8,11,14,17-eico + 0.0004 cholesterol-ester-5,8,11-eico + 0.0004 cholesterol-ester-5-tetra + 0.0004 cholesterol-ester-6,9,12,15,18,21-tetra + 0.0004 cholesterol-ester-6,9,12,15,18-tetraco + 0.0025 cholesterol-ester-6,9,12,15-octa + 0.0004 cholesterol-ester-6,9-octa + 0.0059 cholesterol-ester-7,10,13,16,19-docosa + 0.0014 cholesterol-ester-7,10,13,16-docosa + 0.0004 cholesterol-ester-7-hexa + 0.0004 cholesterol-ester-7-octade + 0.0004 cholesterol-ester-7-tetrade + 0.0115 cholesterol-ester-8,11,14,17-eico + 0.0004 cholesterol-ester-8,11-eico + 0.0004 cholesterol-ester-9,12,15,18,21-tetra + 0.0004 cholesterol-ester-9,12,15,18-tetraco + 0.0004 cholesterol-ester-9-eicose + 0.0004 cholesterol-ester-9-heptade + 0.0004 cholesterol-ester-9-octa + 0.0004 cholesterol-ester-9-tetrade + 0.1083 cholesterol-ester-arach + 0.025 cholesterol-ester-cis-vac + 0.0215 cholesterol-ester-dihomo-gamma + 0.0004 cholesterol-ester-docosa + 0.0004 cholesterol-ester-eico + 0.0029 cholesterol-ester-gamma-lin + 0.0004 cholesterol-ester-heneico + 0.0004 cholesterol-ester-hepta + 0.0004 cholesterol-ester-hexacosa + 0.0004 cholesterol-ester-hexecose + 0.0004 cholesterol-ester-laur + 0.1915 cholesterol-ester-lin + 0.0084 cholesterol-ester-linolen + 0.0133 cholesterol-ester-myrist + 0.0004 cholesterol-ester-nanode + 0.1545 cholesterol-ester-ol + 0.222 cholesterol-ester-palm + 0.0219 cholesterol-ester-palmn + 0.0004 cholesterol-ester-penta + 0.1498 cholesterol-ester-stea + 0.0004 cholesterol-ester-tetraco + 0.0004 cholesterol-ester-trico + 0.0004 cholesterol-ester-tridec | lysosome | - | - | -
cholesterol-ester pool formation and breakdown | cholesterol-ester pool ⇌ 0.0004 cholesterol-ester-10,13,16,19-docosa + 0.0004 cholesterol-ester-10,13,16-docosa + 0.0004 cholesterol-ester-10-hepta + 0.0004 cholesterol-ester-11,14,17-eico + 0.0004 cholesterol-ester-11,14-eicosa + 0.0004 cholesterol-ester-11-docose + 0.0004 cholesterol-ester-11-eico + 0.0004 cholesterol-ester-12,15,18,21-tetracosa + 0.0004 cholesterol-ester-13,16,19-doco + 0.0004 cholesterol-ester-13,16-docosa + 0.0004 cholesterol-ester-13-docose + 0.0004 cholesterol-ester-13-eicose + 0.0004 cholesterol-ester-13-octade + 0.0004 cholesterol-ester-15-tetra + 0.0278 cholesterol-ester-4,7,10,13,16,19-doco + 0.0038 cholesterol-ester-4,7,10,13,16-docosa + 0.0116 cholesterol-ester-5,8,11,14,17-eico + 0.0004 cholesterol-ester-5,8,11-eico + 0.0004 cholesterol-ester-5-tetra + 0.0004 cholesterol-ester-6,9,12,15,18,21-tetra + 0.0004 cholesterol-ester-6,9,12,15,18-tetraco + 0.0025 cholesterol-ester-6,9,12,15-octa + 0.0004 cholesterol-ester-6,9-octa + 0.0059 cholesterol-ester-7,10,13,16,19-docosa + 0.0014 cholesterol-ester-7,10,13,16-docosa + 0.0004 cholesterol-ester-7-hexa + 0.0004 cholesterol-ester-7-octade + 0.0004 cholesterol-ester-7-tetrade + 0.0115 cholesterol-ester-8,11,14,17-eico + 0.0004 cholesterol-ester-8,11-eico + 0.0004 cholesterol-ester-9,12,15,18,21-tetra + 0.0004 cholesterol-ester-9,12,15,18-tetraco + 0.0004 cholesterol-ester-9-eicose + 0.0004 cholesterol-ester-9-heptade + 0.0004 cholesterol-ester-9-octa + 0.0004 cholesterol-ester-9-tetrade + 0.1083 cholesterol-ester-arach + 0.025 cholesterol-ester-cis-vac + 0.0215 cholesterol-ester-dihomo-gamma + 0.0004 cholesterol-ester-docosa + 0.0004 cholesterol-ester-eico + 0.0029 cholesterol-ester-gamma-lin + 0.0004 cholesterol-ester-heneico + 0.0004 cholesterol-ester-hepta + 0.0004 cholesterol-ester-hexacosa + 0.0004 cholesterol-ester-hexecose + 0.0004 cholesterol-ester-laur + 0.1915 cholesterol-ester-lin + 0.0084 cholesterol-ester-linolen + 0.0133 cholesterol-ester-myrist + 0.0004 cholesterol-ester-nanode + 0.1545 cholesterol-ester-ol + 0.222 cholesterol-ester-palm + 0.0219 cholesterol-ester-palmn + 0.0004 cholesterol-ester-penta + 0.1498 cholesterol-ester-stea + 0.0004 cholesterol-ester-tetraco + 0.0004 cholesterol-ester-trico + 0.0004 cholesterol-ester-tridec | endoplasmic reticulum | - | - | -
acyl-CoA pool formation and breakdown | acyl-CoA pool ⇌ 0.0004 (10Z)-heptadecenoyl-CoA + 0.0004 (11Z)-docosenoyl-CoA + 0.0004 (11Z)-eicosenoyl-CoA + 0.0004 (11Z,14Z)-eicosadienoyl-CoA + 0.0004 (11Z,14Z,17Z)-eicosatrienoyl-CoA + 0.0004 (13Z)-docosenoyl-CoA + 0.0004 (13Z)-eicosenoyl-CoA + 0.0004 (13Z)-octadecenoyl-CoA + 0.0004 (13Z,16Z)-docosadienoyl-CoA + 0.0004 (15Z)-tetracosenoyl-CoA + 0.0038 (4Z,7Z,10Z,13Z,16Z)-docosapentaenoyl-CoA + 0.0278 (4Z,7Z,10Z,13Z,16Z,19Z)-docosahexaenoyl-CoA + 0.0004 (5Z,8Z,11Z)-eicosatrienoyl-CoA + 0.0116 (5Z,8Z,11Z,14Z,17Z)-eicosapentaenoyl-CoA + 0.0004 (6Z,9Z)-octadecadienoyl-CoA + 0.0025 (6Z,9Z,12Z,15Z)-octadecatetraenoyl-CoA + 0.0004 (6Z,9Z,12Z,15Z,18Z)-tetracosapentaenoyl-CoA + 0.0004 (6Z,9Z,12Z,15Z,18Z,21Z)-tetracosahexaenoyl-CoA + 0.0004 (7Z)-octadecenoyl-CoA + 0.0004 (7Z)-tetradecenoyl-CoA + 0.0014 (7Z,10Z,13Z,16Z)-docosatetraenoyl-CoA + 0.0059 (7Z,10Z,13Z,16Z,19Z)-docosapentaenoyl-CoA + 0.0004 (8Z,11Z)-eicosadienoyl-CoA + 0.0115 (8Z,11Z,14Z,17Z)-eicosatetraenoyl-CoA + 0.0004 (9E)-octadecenoyl-CoA + 0.0004 (9E)-tetradecenoyl-CoA + 0.0004 (9Z,12Z,15Z,18Z)-tetracosatetraenoyl-CoA + 0.0004 (9Z,12Z,15Z,18Z,21Z)-tetracosapentaenoyl-CoA + 0.0004 10,13,16,19-docosatetraenoyl-CoA + 0.0004 10,13,16-docosatrienoyl-CoA + 0.0004 12,15,18,21-tetracosatetraenoyl-CoA + 0.0004 13,16,19-docosatrienoyl-CoA + 0.0004 5-tetradecenoyl-CoA + 0.0004 7-hexadecenoyl-CoA + 0.0004 9-eicosenoyl-CoA + 0.0004 9-heptadecenoyl-CoA + 0.1083 arachidonyl-CoA + 0.025 cis-vaccenoyl-CoA + 0.0215 dihomo-gamma-linolenoyl-CoA + 0.0004 docosanoyl-CoA + 0.0004 eicosanoyl-CoA + 0.0029 gamma-linolenoyl-CoA + 0.0004 heneicosanoyl-CoA + 0.0004 heptadecanoyl-CoA + 0.0004 hexacosanoyl-CoA + 0.0004 hexacosenoyl-CoA + 0.0004 lauroyl-CoA + 0.0084 linolenoyl-CoA + 0.1915 linoleoyl-CoA + 0.0133 myristoyl-CoA + 0.0004 nonadecanoyl-CoA + 0.1545 oleoyl-CoA + 0.0219 palmitoleoyl-CoA + 0.222 palmitoyl-CoA + 0.0004 pentadecanoyl-CoA + 0.1498 stearoyl-CoA + 0.0004 tetracosanoyl-CoA + 0.0004 tricosanoyl-CoA + 0.0004 tridecanoyl-CoA | cytosol | - | - | -
HMR_0553 | 0.0001 (10Z)-heptadecenoyl-CoA + 0.0001 (11Z)-docosenoyl-CoA + 0.0001 (11Z)-eicosenoyl-CoA + 0.0001 (11Z,14Z)-eicosadienoyl-CoA + 0.0001 (11Z,14Z,17Z)-eicosatrienoyl-CoA + 0.0001 (13Z)-docosenoyl-CoA + 0.0001 (13Z)-eicosenoyl-CoA + 0.0001 (13Z)-octadecenoyl-CoA + 0.0001 (13Z,16Z)-docosadienoyl-CoA + 0.0001 (15Z)-tetracosenoyl-CoA + 0.0016 (4Z,7Z,10Z,13Z,16Z)-docosapentaenoyl-CoA + 0.0081 (4Z,7Z,10Z,13Z,16Z,19Z)-docosahexaenoyl-CoA + 0.0001 (5Z,8Z,11Z)-eicosatrienoyl-CoA + 0.0003 (5Z,8Z,11Z,14Z,17Z)-eicosapentaenoyl-CoA + 0.0001 (6Z,9Z)-octadecadienoyl-CoA + 0.0025 (6Z,9Z,12Z,15Z)-octadecatetraenoyl-CoA + 0.0001 (6Z,9Z,12Z,15Z,18Z)-tetracosapentaenoyl-CoA + 0.0001 (6Z,9Z,12Z,15Z,18Z,21Z)-tetracosahexaenoyl-CoA + 0.0001 (7Z)-octadecenoyl-CoA + 0.0001 (7Z)-tetradecenoyl-CoA + 0.0032 (7Z,10Z,13Z,16Z)-docosatetraenoyl-CoA + 0.0018 (7Z,10Z,13Z,16Z,19Z)-docosapentaenoyl-CoA + 0.0001 (8Z,11Z)-eicosadienoyl-CoA + 0.0001 (8Z,11Z,14Z,17Z)-eicosatetraenoyl-CoA + 0.0001 (9E)-octadecenoyl-CoA + 0.0001 (9E)-tetradecenoyl-CoA + 0.0001 (9Z,12Z,15Z,18Z)-tetracosatetraenoyl-CoA + 0.0001 (9Z,12Z,15Z,18Z,21Z)-tetracosapentaenoyl-CoA + 0.0001 10,13,16,19-docosatetraenoyl-CoA + 0.0001 10,13,16-docosatrienoyl-CoA + 0.0001 12,15,18,21-tetracosatetraenoyl-CoA + 0.0001 13,16,19-docosatrienoyl-CoA + 0.0001 5-tetradecenoyl-CoA + 0.0229 7-hexadecenoyl-CoA + 0.0001 9-eicosenoyl-CoA + 0.0001 9-heptadecenoyl-CoA + 0.0521 arachidonyl-CoA + 0.0217 cis-vaccenoyl-CoA + 0.0023 dihomo-gamma-linolenoyl-CoA + 0.0001 docosanoyl-CoA + 0.0001 eicosanoyl-CoA + 0.003 gamma-linolenoyl-CoA + 0.0001 heneicosanoyl-CoA + 0.0001 heptadecanoyl-CoA + 0.0001 hexacosanoyl-CoA + 0.0001 hexacosenoyl-CoA + 0.0001 lauroyl-CoA + 0.0119 linolenoyl-CoA + 0.281 linoleoyl-CoA + 0.0024 myristoyl-CoA + 0.0001 nonadecanoyl-CoA + 0.4226 oleoyl-CoA + 0.0001 palmitoleoyl-CoA + 0.12 palmitoyl-CoA + 0.0001 pentadecanoyl-CoA + 0.0384 stearoyl-CoA + 0.0001 tetracosanoyl-CoA + 0.0001 tricosanoyl-CoA + 0.0001 tridecanoyl-CoA → acyl-CoA-bile-PC pool | cytosol | - | - | 3111757
HMR_0031 | 0.19 1,2-diacylglycerol-LD-TAG pool + 0.0014 1-acyl-PE pool + 0.0024 1-radyl-2-acyl-sn-glycero-3-phosphocholine + 0.0006 2-lysolecithin pool + 0.005 cholesterol + 0.34 cholesterol-ester pool + 0.0008 O-1-alk-1-enyl-2-acyl-sn-glycero-3-phosphoethanolamine + 0.0092 PC-LD pool + 0.0034 PE-LD pool + 0.0016 PI pool + 0.0002 PS-LD pool + 0.0004 SM pool + 0.44 TAG-LD pool + 0.005 fatty acid pool → lipid droplet | cytosol | - | PLIN3 or PLIN2 or PLIN4 or BSCL2 or FITM2 | -
HMR_0032 | lipid droplet → 0.19 1,2-diacylglycerol-LD-TAG pool + 0.0014 1-acyl-PE pool + 0.0024 1-radyl-2-acyl-sn-glycero-3-phosphocholine + 0.0006 2-lysolecithin pool + 0.005 cholesterol + 0.34 cholesterol-ester pool + 0.0008 O-1-alk-1-enyl-2-acyl-sn-glycero-3-phosphoethanolamine + 0.0092 PC-LD pool + 0.0034 PE-LD pool + 0.0016 PI pool + 0.0002 PS-LD pool + 0.0004 SM pool + 0.44 TAG-LD pool + 0.005 fatty acid pool | cytosol | - | PRKACA or PRKACB or PPP1CA or PPP1CC or PPP1CB | -

Genes: MGLL, ABHD12, ABHD6, PLIN3, PLIN2, PLIN4, BSCL2, FITM2, PRKACA, PRKACB, PPP1CA, PPP1CC, PPP1CB